ArabidopsisCoreModel (emilpaulitz/PCM), a genome-scale metabolic model of Arabidopsis thaliana: subsystems with one or two reactions
The model file names no subsystems; reactions are grouped by the subsystem or pathway that their identifiers have in BiGG, VMH, KEGG or MetaCyc, so a group may be only a fragment of its pathway.

starch degradation
1. disproportionating enzyme, EC 2.4.1.25
   Starch, X+1 glucose units + Maltose -> Starch, X+2 glucose units + D-Glucose  (cytosol)
   Genes: DPE1 or DPE2
2. (starch) phosphorylase, EC 2.4.1.1
   Starch, X+2 glucose units + Orthophosphate -> Starch, X+1 glucose units + D-Glucose 1-phosphate  (cytosol)
   Genes: PHS2

Streptomycin biosynthesis
1. Hexokinase, EC 2.7.1.1
   D-Glucose + ATP -> D-Glucose 6-phosphate + ADP + H+  (cytosol)
   Genes: HXK2

Methane metabolism
1. FBP aldolase, EC 4.1.2.13
   D-Glyceraldehyde 3-phosphate + Dihydroxyacetone phosphate <-> D-Fructose 1,6-bisphosphate  (cytosol)
   Genes: FBA7 or FBA5 or FBA8 or FBA6 or FBA4
2. FBPase_c, EC 3.1.3.11
   D-Fructose 1,6-bisphosphate + H2O -> Orthophosphate + D-Fructose 6-phosphate  (cytosol)
   Genes: FBP

Pentose and glucuronate interconversions
1. UDPG pyrophosphorylase, EC 2.7.7.9
   H+ + D-Glucose 1-phosphate + Uridine triphosphate <-> UDP-Glucose + Diphosphate  (cytosol)
   Genes: UGP2 or UGP1

trehalose synthesis
1. UDPG:G6P glucosyltransferase, EC 2.4.1.15
   D-Glucose 6-phosphate + UDP-Glucose -> Uridine diphosphate + Trehalose 6-phosphate  (cytosol)
   Genes: TPS10 or TPS11 or TPS1 or TPS2 or TPS3 or TPS7
2. Tre phosphatase, EC 3.1.3.12
   H2O + Trehalose 6-phosphate -> Orthophosphate + Trehalose  (cytosol)
   Genes: TPPC or TPPD or TPPE or TPPF or TPPG or TPPH or TPPJ

actyl-coenzyme A synthesis
1. ATP-Cit lyase, EC 2.3.3.8
   ATP + Citrate + CoA -> ADP + Orthophosphate + Oxaloacetate + Acetyl-Coenzyme A  (cytosol)
   Genes: (ACLA-1 or ACLA-2 or ACLA-3) and (ACLB-1 or ACLB-2)

pyrophosphate recycling
1. inorganic PPiase, EC 3.6.1.1
   H2O + Diphosphate -> H+ + 2 Orthophosphate  (cytosol)
   Genes: PPa3 or PPa1 or PPa4 or PPa2
2. PPi-dep.  Phosphofructokinase, EC 2.7.1.90
   D-Fructose 6-phosphate + Diphosphate <-> H+ + Orthophosphate + D-Fructose 1,6-bisphosphate  (cytosol)
   Genes: AT1G20950 or AT1G76550 or AT1G12000 or MEE51

THF recycling
1. Dihydrofolate reductase, EC 1.5.1.3
   NADPH + Dihydrofolate -> NADP+ + 5,6,7,8-Tetrahydrofolate  (cytosol)
   Genes: AT2G21550 or THY-1

TRX recycling
1. Thioredoxin reductase, EC 1.8.1.9
   NADPH + Oxidized thioredoxin -> NADP+ + Reduced thioredoxin  (cytosol)
   Genes: NTRB or NTRA or NTRC

nitrate assimilation
1. NO3 reductase, EC 1.7.1.1
   NADH + Nitrate -> H2O + NAD+ + Nitrite  (cytosol)
   Genes: NIA1 or NIA2
2. NO3 reductase, EC 1.7.1.3
   NADPH + Nitrate <-> H2O + NADP+ + Nitrite  (cytosol)
   Genes: NIA1 or NIA2

carbon fixation
1. HCO3 dehydratase, EC 4.2.1.1
   H2O + CO2 -> H+ + Bicarbonate  (cytosol)
   Genes: ACA5 or ACA3 or ACA4 or ACA6 or ACA2 or ACA1 or BCA3 or CA2

alanine synthesis
1. Ala transaminase, EC 2.6.1.2
   Pyruvate + L-Glutamate <-> 2-Oxoglutarate + L-Alanine  (mitochondrion)
   Genes: ALAAT2 or PYD4 or AlaAT1
2. Ala transaminase, EC 2.6.1.2
   L-Glutamate + Pyruvate <-> 2-Oxoglutarate + L-Alanine  (peroxisome)
   Genes: GGT1 or AOAT2

Alanine, aspartate and glutamate metabolism
1. Asn synthase, EC 6.3.5.4
   ATP + H2O + L-Glutamine + L-Aspartate -> H+ + Diphosphate + Adenosine 5-phosphate + L-Glutamate + L-Asparagine  (cytosol)
   Genes: ASN2 or ASN3 or ASN1

glutamine synthesis
1. Gln synthetase, EC 6.3.1.2
   ATP + L-Glutamate + Ammonia -> ADP + H+ + Orthophosphate + L-Glutamine  (cytosol)
   Genes: GSR 1 or GLN1.3 or GLN1;4 or GSR2
2. Gln synthetase, EC 6.3.1.2
   ATP + Ammonia + L-Glutamate -> H+ + ADP + Orthophosphate + L-Glutamine  (mitochondrion)
   Genes: GS2

glycine synthesis
1. Thr aldolase, EC 4.1.2.5
   L-Threonine -> Acetaldehyde + Glycine  (cytosol)
   Genes: THA1
2. ACD oxidoreductase, EC 1.2.1.3
   H2O + NAD+ + Acetaldehyde -> H+ + NADH + Acetate  (cytosol)
   Genes: ALDH22A1 or ALDH2C4 or ALDH3F1 or ALDH3H1 or ALDH7B4

One carbon pool by folate
1. 5M-THF oxidoreductase, EC 1.5.1.20
   NADH + 5,10-Methylenetetrahydrofolate -> NAD+ + 5-Methyltetrahydrofolate  (cytosol)
   Genes: MTHFR2 or MTHFR1

serine racemization
1. Ser racemase, EC 4.3.1.18
   L-Serine -> Pyruvate + Ammonia  (cytosol)
   Genes: SR

CTP synthesis
1. CTP synthase, EC 6.3.4.2
   ATP + H2O + Uridine triphosphate + L-Glutamine -> ADP + 2 H+ + Orthophosphate + L-Glutamate + Cytidine triphosphate  (cytosol)
   Genes: emb2742 or AT4G02120 or AT4G20320 or AT2G34890 or AT1G30820

maintenance
1. Maintenance
   H2O + ATP -> H+ + ADP + Orthophosphate  (mitochondrion)
2. Amino acid composition
   L-Glutamine + L-Aspartate + L-Glutamate + L-Asparagine + L-Serine + L-Cysteine + L-Threonine + Glycine + L-Methionine + L-Proline + L-Alanine + L-Arginine + L-Lysine + L-Histidine + L-Isoleucine + L-Leucine + L-Phenylalanine + L-Tryptophan + L-Tyrosine + L-Valine ->  (cytosol)

Cysteine and methionine metabolism
1. Met adenosyltransferase, EC 2.5.1.6
   ATP + H2O + L-Methionine -> H+ + Orthophosphate + Diphosphate + Adenosylmethionine  (cytosol)
   Genes: SAM1 or MAT3 or SAM-2 or MTO3

Tyrosine metabolism
1. 3,4-Dihydroxyphenylethyleneglycol_NAD+ oxidoreductase, EC 1.1.1.1
   H+ + 3,4-Dihydroxymandelaldehyde + NADH <-> NAD+ + 3,4-Dihydroxyphenylethyleneglycol  (chloroplast)
   Genes: sll0990
2. 4-Hydroxyphenylpyruvate oxygen oxidoreductase, EC 1.13.11.27
   O2 + 3-(4-Hydroxyphenyl)pyruvate -> CO2 + Homogentisate  (chloroplast)
   Genes: slr0090

Glycolysis/Gluconeogensis/Butanoate metabolism
1. pyruvate acetaldehydetransferase (decarboxylating), EC 2.2.1.6
   2 H+ + Pyruvate + Thiamin diphosphate -> CO2 + 2-(alpha-Hydroxyethyl)thiamine diphosphate  (chloroplast)
   Genes: sll0065 and sll1981 and slr2088

Amino acid metabolism: Valine, Leucine and Isoleucine biosynthesis
1. acetolactate synthase, EC 2.2.1.6
   Pyruvate + 2-(alpha-Hydroxyethyl)thiamine diphosphate -> H+ + Thiamin diphosphate + 2-Acetolactate  (chloroplast)
   Genes: sll0065 and sll1981 and slr2088

Tryptophan metabolism
1. aldehyde dehydrogenase (indole-3-acetaldehyde, NAD), EC 1.2.1.19
   H2O + NAD+ + Indole-3-acetaldehyde -> 2 H+ + NADH + Indole-3-acetate  (chloroplast)
   Genes: slr0091

Urea cycle/amino group metabolism
1. arginase, EC 3.5.3.1
   H2O + L-Arginine -> L-Ornithine + Urea  (chloroplast)
   Genes: sml0007

Glycine, serine, alanine, and threonine metabolism
1. aspartate kinase, irreversible, EC 2.7.2.4
   ATP + L-Aspartate -> ADP + 4-Phospho-L-aspartate  (chloroplast)
   Genes: slr0657
2. homoserine dehydrogenase (NADH), EC 1.1.1.3
   NAD+ + L-Homoserine <-> H+ + NADH + L-Aspartate 4-semialdehyde  (chloroplast)
   Genes: sll0455

Biomass and maintenance functions
1. ATP maintenance requirement, EC 3.6.1.15, 3.6.1.3, 3.6.1.5
   H2O + ATP -> H+ + ADP + Orthophosphate  (chloroplast)

beta-Alanine metabolism
1. beta-Aminopropion aldehyde NAD+ oxidoreductase, EC 1.2.1.3
   H2O + NAD+ + beta-Aminopropion aldehyde -> 2 H+ + NADH + beta-Alanine  (chloroplast)
   Genes: slr0091

Heme Degradation
1. Heme oxygenase 1, EC 1.14.99.3
   5 H+ + 3 O2 + 3 NADPH + Heme -> 3 H2O + 3 NADP+ + CO + Biliverdin + Fe2+  (chloroplast)
   Genes: sll1184 or sll1875
2. Nad(p)h biliverdin reductase, EC 1.3.1.24
   H+ + NADPH + Biliverdin -> NADP+ + Bilirubin  (chloroplast)
   Genes: slr1784

ROS Detoxification
1. catalase, EC 1.11.1.6
   2 Hydrogen peroxide -> 2 H2O + O2  (chloroplast)
   Genes: sll1987

Cofactor and Prosthetic Group Biosynthesis, Porphyrin and Chlorophyll Metabolism
1. cobaltochelatase, EC 6.6.1.2
   H2O + ATP + Cobalt ion + Hydrogenobyrinate a,c diamide -> 2 H+ + ADP + Orthophosphate + Cob(II)yrinate a,c diamide  (chloroplast)
   Genes: sll1890 or slr1211

Transport, extracellular
1. co transport via diffusion (extracellular to periplasm)
   CO [cytosol] -> Carbon mono [periplasm] Closed in the default model.

Nucleotide Metabolism
1. CTP synthase (NH3), EC 6.3.4.2
   ATP + Ammonia + UTP -> H+ + ADP + Orthophosphate + CTP  (chloroplast)
   Genes: sll1443

Nitrogen metabolism
1. Cyanate aminohydrolase, EC 1.3.1.83
   2 H+ + HCO3 + Cyanate -> 2 CO2 + Ammonia  (chloroplast)
   Genes: slr0899
2. L-glutamate ferredoxin oxidoreductase, EC 1.4.7.1
   2 H+ + 2-Oxoglutarate + L-Glutamine + 2 Reduced ferredoxin -> 2 L-Glutamate + 2 Oxidized ferredoxin  (chloroplast)
   Genes: sll1499

cyanophycin metabolism
1. cyanophycinase, EC 3.4.15.6
   2 H2O + Cyanophycin -> L-Aspartate + L-Arginine + Cyanophycin polymer  (chloroplast)
   Genes: slr2001
2. cyanophycin synthetase, EC 6.3.2.29, 6.3.2.30
   2 ATP + L-Aspartate + L-Arginine + Cyanophycin polymer -> 2 H+ + 2 ADP + 2 Orthophosphate + Cyanophycin  (chloroplast)
   Genes: slr2002

Lysine metabolism
1. LL-diaminopimelate aminotransferase, EC 2.6.1.83
   2-Oxoglutarate + LL-2,6-Diaminoheptanedioate -> H2O + H+ + L-Glutamate + 2,3,4,5-Tetrahydrodipicolinate  (chloroplast)
   Genes: sll0480

Pyrimidine metabolism
1. dCTP deaminase, EC 3.5.4.13
   H2O + CTP -> Ammonia + UTP  (chloroplast)
   Genes: sll1258
2. pyruvate kinase(5), EC 2.7.1.40
   H+ + Phosphoenolpyruvate + IDP -> Pyruvate + ITP  (chloroplast)
   Genes: sll0587 or sll1275

Folate biosynthesis
1. dihydroneopterin aldolase, EC 4.1.2.25
   2-Amino-4-hydroxy-6-(D-erythro-1,2,3-trihydroxypropyl)-7,8-dihydropteridine -> Glycolaldehyde + 2-Amino-4-hydroxy-6-hydroxymethyl-7,8-dihydropteridine  (chloroplast)
   Genes: slr1626

Riboflavin metabolism
1. GTP cyclohydrolase II, EC 3.5.4.25
   3 H2O + GTP -> 2 H+ + Diphosphate + Formate + 2,5-Diamino-6-(5-phospho-D-ribosylamino)pyrimidin-4(3H)-one  (chloroplast)
   Genes: sll1894
2. diaminohydroxyphosphoribosylaminopyrimidine deaminase, EC 3.5.4.26
   H2O + 2,5-Diamino-6-(5-phospho-D-ribosylamino)pyrimidin-4(3H)-one -> H+ + Ammonia + 5-Amino-6-(5''-phosphoribosylamino)uracil  (chloroplast)
   Genes: slr0066

Phylloquinone biosynthesis
1. demethylphylloquinone methyltransferase, EC 2.1.1.163
   S-Adenosyl-L-methionine + 2-Phytyl-1,4-naphthoquinone -> H+ + S-Adenosyl-L-homocysteine + Phylloquinone  (chloroplast)
   Genes: sll1653

Polyprenyl Metabolism
1. decaprenyl synthase, EC 2.5.1.-
   7 Isopentenyl diphosphate + trans,trans-Farnesyl diphosphate -> 7 Diphosphate + all trans Decaprenyl diphosphate  (chloroplast)
   Genes: sll0506
2. undecaprenyl-diphosphate synthase, EC 2.5.1.31
   Isopentenyl diphosphate + all trans Decaprenyl diphosphate -> Diphosphate + di-trans,poly-cis-Undecaprenyl diphosphate  (chloroplast)
   Genes: sll0506

Photorespiration/Glyoxylate Degredation
1. oxalate decarboxylase, EC 4.1.1.2
   H+ + Oxalate -> CO2 + Formate  (chloroplast)
   Genes: sll1358
2. Formate Dehydrogenase (ferrocytochrome c6), EC 1.2.2.1
   Formate [chloroplast] + 2 Ferricytochrome c [thylakoidLumen] -> H+ [chloroplast] + CO2 [chloroplast] + 2 Ferrocytochrome c [thylakoidLumen]
   Genes: sll1359

Cholesterol metabolism
1. farnesyltranstransferase, EC 2.5.1.29
   Isopentenyl diphosphate + trans,trans-Farnesyl diphosphate -> Diphosphate + Geranylgeranyl diphosphate  (chloroplast)
   Genes: slr0739

Heme synthesis
1. glutamate-1-semialdehyde aminotransferase, EC 5.4.3.8
   (S)-4-Amino-5-oxopentanoate -> 5-Aminolevulinate  (chloroplast)
   Genes: sll0017

Central Metabolism
1. glycerol-3-phosphate dehydrogenase (FAD), EC 1.1.99.5
   FAD + sn-Glycerol 3-phosphate -> Dihydroxyacetone phosphate + FADH2  (chloroplast)
   Genes: sll1085
2. ribulose-bisphosphate carboxylase, EC 4.1.1.39
   CO2 + H2O + D-Ribulose 1,5-bisphosphate -> 2 3-Phospho-D-glycerate + 2 H+ + Photorespiration pseudo-metabolite  (carboxysome)
   Genes: slr0009 and slr0012

Galactose metabolism
1. galactokinase, EC 2.7.1.6
   ATP + D-Galactose -> H+ + ADP + alpha-D-Galactose 1-phosphate  (chloroplast)
2. UTP-glucose-1-phosphate uridylyltransferase, EC 2.7.7.9
   H+ + UTP + D-Glucose 1-phosphate <-> UDP-glucose + Diphosphate  (chloroplast)
   Genes: slr0306

Terpenoid Biosynthesis
1. geranylgeranyl diphosphate reductase, EC 1.3.1.83
   3 H+ + 3 NADPH + Geranylgeranyl diphosphate -> 3 NADP+ + Phytyl diphosphate  (chloroplast)
   Genes: sll1091

Glycine and Serine Metabolism
1. glycine hydroxymethyltransferase, reversible, EC 2.1.2.1
   5,6,7,8-Tetrahydrofolate + L-Serine <-> H2O + Glycine + 5,10-Methylenetetrahydrofolate  (chloroplast)
   Genes: sll1931
2. glycine aminotransferase, EC 2.6.1.4
   L-Glutamate + Glyoxylate -> 2-Oxoglutarate + Glycine  (chloroplast)
   Genes: sll1559

Glyoxylate Metabolism
1. glyoxylate carboligase, EC 4.1.1.47
   H+ + 2 Glyoxylate -> CO2 + 2-Hydroxy-3-oxopropanoate  (chloroplast)
   Genes: sll1981
2. glycerate kinase (3PG production), EC 2.7.1.31
   ATP + Glycerate -> H+ + ADP + (R)-3-phosphoglycerate  (chloroplast)
   Genes: slr1840

Glycerolipid metabolism
1. D-Glyceraldehyde dehydrogenase, EC 1.2.1.3
   H2O + NAD+ + D-Glyceraldehyde <-> 2 H+ + Glycerate + NADH  (chloroplast)
   Genes: slr0091

Glutathione metabolism
1. glutathione peridoxase, EC 1.11.1.9
   Hydrogen peroxide + 2 Glutathione -> 2 H2O + Glutathione disulfide  (chloroplast)
   Genes: slr1171 or slr1992
2. glutathione hydralase (periplasmic), EC 2.3.2.2
   H2O + Glutathione -> L-Glutamate + Cys-Gly  (chloroplast)
   Genes: slr1269

Nucleotide interconversion
1. GTP hydrolase, EC 3.6.5.2
   H2O + GTP -> H+ + Orthophosphate + GDP  (chloroplast)
   Genes: sll0830 and sll1098 and sll1099 and slr1463 and slr0402

Hydrogen production
1. Bidirectional [NiFe] Hydrogenase, EC 1.12.1.3, 1.12.1.5
   H+ + NADPH <-> NADP+ + Hydrogen  (chloroplast)
   Genes: sll1220 and sll1221 and sll1223 and sll1224 and sll1226

Transport, Outer Membrane
1. Bicarbonate transport via diffusion (extracellular to periplasm)
   HCO3 [cytosol] -> hco3_p__91__z__93__ [periplasm] Closed in the default model.

Anaplerotic Reactions
1. malic enzyme (NAD), EC 1.1.1.38
   Malate + NADP+ -> CO2 + Pyruvate + NADPH  (chloroplast)
   Genes: slr0721
2. inorganic diphosphatase, EC 3.6.1.1
   H2O + Diphosphate -> H+ + 2 Orthophosphate  (chloroplast)
   Genes: slr1622

Inositol phosphate metabolism
1. myo-Inositol-1-phosphate synthase, EC 5.5.1.4
   D-Glucose 6-phosphate -> 1D-myo-Inositol 3-phosphate  (chloroplast)
   Genes: sll1722 or sll1981

Transport, periplasmatic
1. manganese (Mn+2) transport in via ABC system (periplasm)
   H2O [chloroplast] + ATP [chloroplast] + Manga [periplasm] -> H+ [chloroplast] + ADP [chloroplast] + Orthophosphate [chloroplast] + Manganese [chloroplast]
   Genes: sll1598 and sll1599 and sll1600

NAD Metabolism
1. NAD synthase (glutamine-hydrolysing), EC 6.3.5.1
   H2O + ATP + L-Glutamine + Deamino-NAD+ -> H+ + NAD+ + Adenosine 5-phosphate + L-Glutamate + Diphosphate  (chloroplast)
   Genes: slr1691
2. NMN synthetase, EC 2.4.2.12
   H+ + 5-Phosphoribosyl 1-pyrophosphate + Nicotinamide -> Diphosphate + NMN  (chloroplast)
   Genes: slr0788

Nucleotides
1. nucleoside-diphosphate kinase (ATP dIDP), EC 2.7.4.6
   ATP + dIDP <-> ADP + dITP  (chloroplast)
   Genes: sll1852
2. sulfate adenylyltransferase, EC 2.7.7.4
   H+ + ATP + Sulfate -> Diphosphate + Adenylyl sulfate  (chloroplast)
   Genes: slr1165

Cofactor biosynthesis: Vitamin B12
1. precorrin-8X methylmutase, EC 5.4.1.2
   H+ + Precorrin 8X <-> Hydrogenobyrinate  (chloroplast)
   Genes: sll0794 or sll0916 or slr1467
2. Precorrin 5 <=> Precorrin 6X, EC 2.1.1.152
   H2O + S-Adenosyl-L-methionine + Precorrin 5 -> H+ + Acetate + S-Adenosyl-L-homocysteine + Precorrin 6X  (chloroplast)
   Genes: slr1538

Gluconeogenesis
1. pyruvate dehydrogenase (lipoamide), EC 1.2.4.1
   H+ + Pyruvate + Lipoamide -> CO2 + S-Acetyldihydrolipoamide  (chloroplast)
   Genes: sll1721
2. pyruvate dehydrogenase (dihydrolipoamide) reversible, EC 2.3.1.12
   CoA + S-Acetyldihydrolipoamide <-> Acetyl-CoA + Dihydrolipoamide  (chloroplast)
   Genes: sll1841

TCA cycle
1. dihydrolipoylprotein:NAD+ oxidoreductase, EC 1.8.1.4
   NAD+ + Dihydrolipoamide <-> H+ + NADH + Lipoamide  (chloroplast)
   Genes: slr1096

PHB byosynthesis
1. PHB synthetase, EC 2.3.1.-
   (R)-3-Hydroxybutanoyl-CoA <-> CoA + Poly-beta-hydroxybutyrate  (chloroplast)
   Genes: slr1829 and slr1830

Respiration
1. polyphosphate kinase, EC 2.7.4.1
   ATP + Diphosphate <-> ADP + Triphosphate  (chloroplast)
   Genes: sll0290

CoA Biosynthesis
1. phosphopantothenate-cysteine ligase (CTP), EC 6.3.2.5
   L-Cysteine + CTP + D-4''-Phosphopantothenate -> H+ + Diphosphate + CMP + (R)-4''-Phosphopantothenoyl-L-cysteine  (chloroplast)
   Genes: sll0250

Phenylalanine metabolism
1. Phenylpyruvate oxygen oxidoreductase (hydroxylating,decarboxylating), EC 1.13.11.27
   O2 + Phenylpyruvate -> CO2 + 2-Hydroxyphenylacetate  (chloroplast)
   Genes: slr0090

Peptidoglycan biosynthesis
1. Peptidoglycan subunit synthesis Synechocystis sp. PCC6803, EC 2.4.1.129
   Undecaprenyl-diphospho-N-acetylmuramoyl-(N-acetylglucosamine)-L-alanyl-D-glutamyl-meso-2,6-diaminopimeloyl-D-alanyl-D-alanine -> H+ + di-trans,poly-cis-Undecaprenyl diphosphate + Peptidoglycan  (chloroplast)
   Genes: sll1833 or slr1710
2. Flypase
   Peptidoglycan [chloroplast] -> Peptidogl [periplasm]
   Genes: slr0488

Purine synthesis
1. phosphoribosylglycinamide synthetase, EC 6.3.4.13
   ATP + Glycine + 5-Phosphoribosylamine -> H+ + ADP + Orthophosphate + 5''-Phosphoribosylglycinamide  (chloroplast)
   Genes: slr1159
2. phosphoribosylaminoimidazolesuccinocarboxamide synthase, EC 6.3.2.6
   ATP + L-Aspartate + 1-(5-Phospho-D-ribosyl)-5-amino-4-imidazolecarboxylate <-> H+ + ADP + Orthophosphate + 1-(5''-Phosphoribosyl)-5-amino-4-(N-succinocarboxamide)-imidazole  (chloroplast)
   Genes: slr1226

Calvin cycle/Pentose phosphate pathway
1. phosphoribulokinase, EC 2.7.1.19
   ATP + D-Ribulose 5-phosphate -> H+ + ADP + D-Ribulose 1,5-bisphosphate  (chloroplast)
   Genes: sll1525

Tetrahydrobiopterin
1. 6-pyruvoyltetrahydropterin synthase, EC 4.2.3.12
   7,8-Dihydroneopterin 3''-triphosphate -> Triphosphate + 6-Pyruvoyl-5,6,7,8-tetrahydropterin  (chloroplast)
   Genes: sll1612

COA SYNTHESIS
1. pantetheine-phosphate adenylyltransferase, EC 2.7.7.3
   H+ + ATP + Pantetheine 4''-phosphate <-> Diphosphate + Dephospho-CoA  (chloroplast)
   Genes: slr0847

Amino Acid Metabolism
1. puta3, EC 1.5.1.12
   H2O + NAD+ + L-Glutamate 5-semialdehyde -> 2 H+ + L-Glutamate + NADH  (chloroplast)
   Genes: sll1561

Carbon fixation
1. ribulose-1,5-bisphosphate carboxylase/oxygenase, EC 4.1.1.39
   Oxygen + D-Ribulose 1,5-bisphosphate + 33 Photorespiration pseudo-metabolite -> 2-Phosphoglycolate + 3-Phospho-D-glycerate + 2 H+  (carboxysome)
   Genes: slr0009 and slr0012

Methionine and cysteine metabolism
1. serine O-acetyltransferase, irreversible, EC 2.3.1.30
   L-Serine + Acetyl-CoA -> CoA + O-Acetyl-L-serine  (chloroplast)
   Genes: slr1348

Cofactor Metabolism
1. 2-succinyl-6-hydroxy-2,4-cyclohexadiene-1-carboxylate synthase, EC 4.2.99.20
   2-Succinyl-5-enolpyruvyl-6-hydroxy-3-cyclohexene-1-carboxylate -> Pyruvate + (1R,6R)-6-Hydroxy-2-succinylcyclohexa-2,4-diene-1-carboxylate  (chloroplast)
   Genes: slr1916

Glycogen and sucrose metabolism
1. sucrose phosphate synthase, EC 2.4.1.14
   UDP-glucose + D-Fructose 6-phosphate -> H+ + UDP + Sucrose 6''-phosphate  (chloroplast)
   Genes: sll0045
2. sucrose-phosphate phosphatase, EC 3.1.3.24
   H2O + Sucrose 6''-phosphate -> Orthophosphate + Sucrose  (chloroplast)
   Genes: slr0953

Steroid biosynthesis
1. squalene mutase (cyclizing), EC 5.4.99.17
   Squalene -> Diploptene  (chloroplast)
   Genes: slr2089
2. squalene mutase (cyclizing), EC 5.4.99.17
   H2O + Squalene -> Diplopterol  (chloroplast)
   Genes: slr2089

Sterol Metabolism
1. Squalene synthase, EC 2.5.1.21
   H+ + NADPH + 2 trans,trans-Farnesyl diphosphate <-> NADP+ + 2 Diphosphate + Squalene  (chloroplast)
   Genes: sll0513

Butanoate metabolism
1. succinate-semialdehyde dehydrogenase (NADP) reversible, EC 1.2.1.16
   H2O + NADP+ + Succinate semialdehyde <-> 2 H+ + NADPH + Succinate  (chloroplast)
   Genes: slr0370

Vitamin B12 metabolism
1. threonine-phosphate decarboxylase, EC 4.1.1.81
   H+ + L-Threonine O-3-phosphate -> CO2 + D-1-Aminopropan-2-ol O-phosphate  (chloroplast)
   Genes: sll1713

Thiamin Biosynthesis
1. thiazole synthesis from xylulose
   L-Cysteine + L-Tyrosine + Oxidized ferredoxin + 1-deoxy-D-xylulose -> H2O + H+ + CO2 + Pyruvate + Ammonia + Reduced ferredoxin + 4-Hydroxy-benzyl alcohol + 4-Methyl-5-(2-hydroxyethyl)-thiazole  (chloroplast)
   Genes: slr0633 or ssr0102

Peptidoglycan Metabolism
1. UDP-N-acetylmuramoyl-L-alanyl-D-glutamyl-L-lysyl-D-alanyl-D-alanine synthetase (gamma-glutamate), EC 6.3.2.10
   ATP + D-Alanyl-D-alanine + Reduced ferredoxin + UDP-N-acetylmuramoyl-L-alanyl-gamma-D-glutamyl-L-lysine -> ADP + Orthophosphate + Oxidized ferredoxin + UDP-N-acetylmuramoyl-L-alanyl-gamma-D-glutamyl-L-lysyl-D-alanyl-D-alanine  (chloroplast)
   Genes: slr1351

UREA CYCLE
1. urease, EC 3.5.1.5
   H2O + Urea -> CO2 + 2 Ammonia  (chloroplast)
   Genes: slr1256 and sll0420 and sll1750 and sll1639 and slr1219 and slr1899 and sll0643

Transport, ABC system
1. Urea transport via ABC system (periplasm)
   H2O [chloroplast] + ATP [chloroplast] + urea_p__91__z__93__ [periplasm] -> H+ [chloroplast] + ADP [chloroplast] + Orthophosphate [chloroplast] + Urea [chloroplast]
   Genes: slr0447 and slr1200 and slr1201 and sll0764 and sll0374